One subsystem of 1496.6006.PATRIC.KEGGprot.bhi (csbl/cdifficile_diet_interactions), a genome-scale metabolic model of an organism or community that the file does not name: 60 reactions and 56 genes.
The model file names no subsystems; reactions are grouped by the subsystem or pathway that their identifiers have in BiGG, VMH, KEGG or MetaCyc, so a group may be only a fragment of its pathway.
Identifiers like cdf:CD630_35910 are KEGG genes, often of other species, which seem to stand in for this genome's matching genes.

1. CARBPSYN-RXN, EC 6.3.5.5
   H2CO3 + H2O + 2 ATP + L-Glutamine -> Carbamoylphosphate + 2 ADP + Phosphate + L-Glutamate + 2 H+  (cytosol)
   Genes: cdf:CD630_35910 or cdf:CD630_35900 or ctc:CTC_01706 or haxi:HAALTHF_04080n or cdf:CD630_35890 or cdf:CD630_35880

2. Cytidylate Kinase, EC 2.7.4.14, 2.7.4.25
   CMP + ATP + H+ <-> CDP + ADP  (cytosol)
   Genes: cdf:CD630_18160

3. Cytidylate Kinase, EC 2.7.4.14, 2.7.4.25
   dCMP + ATP + H+ <-> dCDP + ADP  (cytosol)
   Genes: cdf:CD630_18160

4. dCTP:cytidine 5'-phosphotransferase, EC 2.7.1.48
   dCTP + Cytidine <-> CMP + H+ + dCDP  (cytosol)
   Genes: cdf:CD630_05570 or ial:IALB_0134

5. dCTP:uridine 5'-phosphotransferase, EC 2.7.1.48
   Uridine + dCTP <-> H+ + UMP + dCDP  (cytosol)
   Genes: cdf:CD630_05570 or ial:IALB_0134

6. Ump Kinase, EC 2.7.4.14, 2.7.4.22, 2.7.4.4
   UMP + ATP + H+ <-> ADP + UDP  (cytosol)
   Genes: cdf:CD630_18160 or cdf:CD630_21380

7. Rxnqt-4150, EC 3.1.3.5
   H2O + UMP -> Phosphate + Uridine  (cytosol)
   Genes: cck:Ccar_23420 or tco:Theco_1499 or csh:Closa_3590 or cdf:CD630_25370 or caqu:CAQU_08040

8. Uridine:Phosphate Alpha-D-Ribosyltransferase, EC 2.4.2.2, 2.4.2.3
   Uridine + Phosphate <-> Ribose 1-phosphate + Uracil  (cytosol)
   Genes: pdc:CDIF630_01374 or cdf:CD630_16600

9. deoxyuridine:orthophosphate 2-deoxy-D-ribosyltransferase, EC 2.4.2.1, 2.4.2.23, 2.4.2.3
   Deoxyuridine + Phosphate <-> Uracil + deoxyribose-1-phosphate  (cytosol)
   Genes: pdc:CDIF630_01374 or ols:Olsu_1422 or cdc:CD196_1084

10. UMP diphosphorylase, EC 2.4.2.9
   Uracil + PRPP -> PPi + H+ + UMP  (cytosol)
   Genes: cdf:CD630_25950 or cdf:CD630_34790

11. ITP:uridine 5'-phosphotransferase, EC 2.7.1.48
   ITP + Uridine <-> H+ + IDP + UMP  (cytosol)
   Genes: cdf:CD630_05570 or ial:IALB_0134

12. ITP:cytidine 5'-phosphotransferase, EC 2.7.1.48
   ITP + Cytidine <-> CMP + H+ + IDP  (cytosol)
   Genes: cdf:CD630_05570 or ial:IALB_0134

13. dUTP:uridine 5'-phosphotransferase, EC 2.7.1.48
   dUTP + Uridine <-> dUDP + H+ + UMP  (cytosol)
   Genes: cdf:CD630_05570 or ial:IALB_0134

14. dGTP:uridine 5'-phosphotransferase, EC 2.7.1.48
   dGTP + Uridine <-> dGDP + H+ + UMP  (cytosol)
   Genes: cdf:CD630_05570 or ial:IALB_0134

15. GTP:uridine 5'-phosphotransferase, EC 2.7.1.48
   GTP + Uridine <-> GDP + H+ + UMP  (cytosol)
   Genes: cdf:CD630_05570 or ial:IALB_0134

16. UTP:uridine 5'-phosphotransferase, EC 2.7.1.48
   UTP + Uridine <-> UDP + H+ + UMP  (cytosol)
   Genes: cdf:CD630_05570 or ial:IALB_0134

17. dTTP:uridine 5'-phosphotransferase, EC 2.7.1.48
   Uridine + TTP <-> H+ + UMP + dTDP  (cytosol)
   Genes: cdf:CD630_05570 or ial:IALB_0134

18. ATP:uridine 5'-phosphotransferase, EC 2.7.1.48
   ATP + Uridine <-> ADP + H+ + UMP  (cytosol)
   Genes: cdf:CD630_05570 or ial:IALB_0134

19. dATP:uridine 5'-phosphotransferase, EC 2.7.1.48
   dATP + Uridine <-> H+ + UMP + dADP  (cytosol)
   Genes: cdf:CD630_05570 or ial:IALB_0134

20. dATP:cytidine 5'-phosphotransferase, EC 2.7.1.48
   dATP + Cytidine <-> CMP + H+ + dADP  (cytosol)
   Genes: cdf:CD630_05570 or ial:IALB_0134

21. Thymidylate Kinase, EC 2.7.4.12, 2.7.4.13, 2.7.4.9
   dTMP + ATP + H+ <-> dTDP + ADP  (cytosol)
   Genes: cdf:CD630_35500

22. dTTP:cytidine 5'-phosphotransferase, EC 2.7.1.48
   TTP + Cytidine <-> CMP + H+ + dTDP  (cytosol)
   Genes: cdf:CD630_05570 or ial:IALB_0134

23. dGTP:cytidine 5'-phosphotransferase, EC 2.7.1.48
   dGTP + Cytidine <-> CMP + H+ + dGDP  (cytosol)
   Genes: cdf:CD630_05570 or ial:IALB_0134

24. dUTP:cytidine 5'-phosphotransferase, EC 2.7.1.48
   dUTP + Cytidine <-> CMP + H+ + dUDP  (cytosol)
   Genes: cdf:CD630_05570 or ial:IALB_0134

25. Thymidine:Phosphate Deoxy-Alpha-D-Ribosyltransferase, EC 2.4.2.2, 2.4.2.4
   Thymidine + Phosphate <-> deoxyribose-1-phosphate + Thymine  (cytosol)
   Genes: pdc:CDIF630_01374 or cdf:CD630_16600

26. 5-Methylcytosine aminohydrolase, EC 3.5.4.1
   5-Methylcytosine + H2O + H+ <-> Thymine + NH3  (cytosol)
   Genes: loki:Lokiarch_40350

27. Cytidine:orthophosphate alpha-D-ribosyltransferase, EC 2.4.2.2
   Cytosine + Ribose 1-phosphate -> Cytidine + Phosphate  (cytosol)
   Genes: pdc:CDIF630_01374 or cdf:CD630_16600

28. UTP:cytidine 5'-phosphotransferase, EC 2.7.1.48
   UTP + Cytidine <-> UDP + CMP + H+  (cytosol)
   Genes: cdf:CD630_05570 or ial:IALB_0134

29. ATP:cytidine 5'-phosphotransferase, EC 2.7.1.-, 2.7.1.213, 2.7.1.48
   ATP + Cytidine <-> ADP + CMP + H+  (cytosol)
   Genes: cdf:CD630_05570 or ial:IALB_0134

30. GTP:cytidine 5'-phosphotransferase, EC 2.7.1.-, 2.7.1.48
   GTP + Cytidine <-> GDP + CMP + H+  (cytosol)
   Genes: cdf:CD630_05570 or ial:IALB_0134

31. Cytidine Deaminase, EC 3.5.4.5
   H2O + H+ + Cytidine <-> NH3 + Uridine  (cytosol)
   Genes: cdf:CD630_24380

32. 2',3'-Cyclic UMP 3'-nucleotidohydrolase, EC 3.1.4.16
   2',3'-Cyclic UMP + H2O <-> 3'-UMP + H+  (cytosol)
   Genes: psor:RSJ16_04590 or cck:Ccar_23420 or psor:RSJ16_04585

33. 3'-nucleotidase (3'-UMP), EC 3.1.3.6
   H2O + 3'-UMP -> Phosphate + Uridine  (cytosol)
   Genes: psor:RSJ16_04590 or cck:Ccar_23420 or psor:RSJ16_04585

34. 2',3'-Cyclic CMP 3'-nucleotidohydrolase, EC 3.1.4.16
   2',3'-Cyclic CMP + H2O <-> 3'-CMP + H+  (cytosol)
   Genes: psor:RSJ16_04590 or cck:Ccar_23420 or psor:RSJ16_04585

35. 3'-nucleotidase (3'-cMP), EC 3.1.3.6
   H2O + 3'-CMP -> Phosphate + Cytidine  (cytosol)
   Genes: psor:RSJ16_04590 or cck:Ccar_23420 or psor:RSJ16_04585

36. 5'-Nucleotidase (Dcmp), EC 3.1.3.-, 3.1.3.5
   H2O + dCMP -> Deoxycytidine + Phosphate  (cytosol)
   Genes: cck:Ccar_23420 or tco:Theco_1499 or csh:Closa_3590 or cdf:CD630_25370 or caqu:CAQU_08040

37. Deoxycytidine aminohydrolase, EC 3.5.4.14, 3.5.4.5
   H2O + H+ + Deoxycytidine <-> NH3 + Deoxyuridine  (cytosol)
   Genes: cdf:CD630_24380

38. Cytidine-5'-Monophosphate Phosphohydrolase, EC 3.1.3.5, 3.1.3.91
   H2O + CMP -> Phosphate + Cytidine  (cytosol)
   Genes: cck:Ccar_23420 or tco:Theco_1499 or csh:Closa_3590 or cdf:CD630_25370 or caqu:CAQU_08040

39. Dcmp Aminohydrolase, EC 3.5.4.12
   H2O + H+ + dCMP <-> NH3 + dUMP  (cytosol)
   Genes: cdf:CD630_34770 or cdf:CD630_18990

40. 5'-Nucleotidase (Dump), EC 3.1.3.5
   dUMP + H2O -> Phosphate + Deoxyuridine  (cytosol)
   Genes: cck:Ccar_23420 or tco:Theco_1499 or csh:Closa_3590 or cdf:CD630_25370 or caqu:CAQU_08040

41. 5,10-Methylenetetrahydrofolate,Nadph:Dump C-Methyltransferase, EC 2.1.1.148
   5-10-Methylenetetrahydrofolate + dUMP + FADH2 <-> FAD + Tetrahydrofolate + dTMP  (cytosol)
   Genes: cdf:CD630_00540

42. 5'-nucleotidase (dTMP), EC 3.1.3.35, 3.1.3.5
   H2O + dTMP -> Phosphate + Thymidine  (cytosol)
   Genes: cck:Ccar_23420 or tco:Theco_1499 or csh:Closa_3590 or cdf:CD630_25370 or caqu:CAQU_08040

43. Cytosine aminohydrolase, EC 3.5.4.1
   H2O + H+ + Cytosine -> NH3 + Uracil  (cytosol)
   Genes: loki:Lokiarch_40350

44. Dihydroorotase, EC 3.5.2.3
   N-Carbamoyl-L-aspartate + H+ <-> H2O + S-Dihydroorotate  (cytosol)
   Genes: cdf:CD630_36430 or str:Sterm_0675 or cdc:CD196_1398

45. (S)-Dihydroorotate:Nad+ Oxidoreductase, EC 1.3.1.14, 1.3.3.2
   S-Dihydroorotate + NAD <-> Orotate + NADH + H+  (cytosol)
   Genes: tsu:Tresu_2513 or roc:HF520_15120 or cdf:CD630_01860 or abi:Aboo_0832

46. OPRT, EC 2.4.2.10
   PPi + H+ + Orotidylic acid <-> PRPP + Orotate  (cytosol)
   Genes: cdf:CD630_01870

47. Dihydroorotate Dehydrogenase (Ambiguous), EC 1.3.3.1, 1.3.98.1
   O2 + S-Dihydroorotate -> H2O2 + Orotate  (cytosol)
   Genes: cdc:CD196_1941

48. Dihydropyrimidinase, EC 3.5.2.2
   Hydrouracil + H2O <-> 3-Ureidopropanoate + H+  (cytosol)
   Genes: cdf:CD630_31780 or cdf:CD630_20830

49. Beta-ureidopropionase, EC 3.5.1.6
   H2O + 2 H+ + 3-Ureidopropanoate -> CO2 + NH3 + beta-Alanine  (cytosol)
   Genes: rge:RGE_10000

50. 5,6-Dihydrothymine amidohydrolase, EC 3.5.2.2
   Dihydrothymine + H2O <-> 3-Ureidoisobutyrate + H+  (cytosol)
   Genes: cdf:CD630_31780 or cdf:CD630_20830

51. 3-Ureidoisobutyrate amidohydrolase, EC 3.5.1.6
   H2O + 2 H+ + 3-Ureidoisobutyrate -> L-3-Amino-isobutyrate + CO2 + NH3  (cytosol)
   Genes: rge:RGE_10000

52. P1,P4-Bis(5'-Uridyl)-Tetraphosphate Uridylohydrolase, EC 3.6.1.17
   UppppU + H2O -> UTP + H+ + UMP  (cytosol)
   Genes: tth:TT_C1859

53. CTP synthase, EC 6.3.4.2
   UTP + H2O + ATP + L-Glutamine -> CTP + ADP + Phosphate + L-Glutamate + 2 H+  (cytosol)
   Genes: hhm:BN341_18130

54. 2'-Deoxyuridine 5'-Triphosphate:Oxydized-Thioredoxin 2'-Oxidoreductase, EC 1.17.4.2
   CTP + trdrd <-> H2O + dCTP + trdox  (cytosol)
   Genes: hsd:SD1D_2239

55. Thioredoxin Reductase (Nadph), EC 1.6.4.5, 1.8.1.9
   NADPH + H+ + trdox <-> NADP + trdrd  (cytosol)
   Genes: mcht:MCHIJ_41150 or pdc:CDIF630_01876 or cdf:CD630_21170 or cdf:CD630_23560 or mkr:MKOR_10210 or chy:CHY_0560

56. 2'-Deoxyuridine 5'-Triphosphate:Oxydized-Thioredoxin 2'-Oxidoreductase, EC 1.17.4.2
   UTP + trdrd <-> H2O + dUTP + trdox  (cytosol)
   Genes: hsd:SD1D_2239

57. Dutp Pyrophosphatase, EC 3.6.1.19, 3.6.1.23
   H2O + dUTP -> PPi + 2 H+ + dUMP  (cytosol)
   Genes: cst:CLOST_0588 or fat:DVK85_12320 or ntr:B0W44_04475 or cdf:CD630_24030

58. Utp:Ammonia Ligase (Adp-Forming), EC 6.3.4.2
   ATP + NH3 + UTP -> ADP + Phosphate + CTP + 2 H+  (cytosol)
   Genes: hhm:BN341_18130

59. 3-Hydroxypropionate:Nadp+ Oxidoreductase, EC 1.1.1.-, 1.1.1.298
   Hydracrylic acid + NADP <-> 3-Oxopropanoate + NADPH + H+  (cytosol)
   Genes: ccun:CCUN_0826

60. ODCase, EC 4.1.1.23
   Orotidylic acid + H+ -> CO2 + UMP  (cytosol)
   Genes: cdf:CD630_35920

Subsystem: Pyrimidine metabolism